One subsystem of SAG_AAA023D18_SEED_model (celawson87/reverseEcology), a genome-scale metabolic model of an organism or community that the file does not name: 7 reactions and 4 genes.
The model file names no subsystems; reactions are grouped by the subsystem or pathway that their identifiers have in BiGG, VMH, KEGG or MetaCyc, so a group may be only a fragment of its pathway.

- (R)-3-Hydroxyoctanoyl-[acyl-carrier protein] + NADP <=> H+ + 3-oxooctanoyl-acp + NADPH in the cytosol_0. (3R)-3-Hydroxyoctanoyl-[acyl-carrier-protein]:NADP+ oxidoreductase (EC 2.3.1.86), encoded by kb|g.236152.CDS.269 or kb|g.236152.CDS.353 or kb|g.236152.CDS.190 or kb|g.236152.CDS.664.
- HMA + NADP <=> H+ + 3-oxotetradecanoyl-acp + NADPH in the cytosol_0. (3R)-3-Hydroxytetradecanoyl-[acyl-carrier-protein]:NADP+ (EC 2.3.1.86), encoded by kb|g.236152.CDS.269 or kb|g.236152.CDS.353 or kb|g.236152.CDS.190 or kb|g.236152.CDS.664.
- NADP + D-3-Hydroxyhexanoyl-[acp] <=> H+ + 3-Oxohexanoyl-[acp] + NADPH in the cytosol_0. (3R)-3-Hydroxyhexanoyl-[acyl-carrier-protein]:NADP+ oxidoreductase (EC 2.3.1.86), encoded by kb|g.236152.CDS.269 or kb|g.236152.CDS.353 or kb|g.236152.CDS.190 or kb|g.236152.CDS.664.
- NADP + D-3-Hydroxydodecanoyl-[acp] <=> 3-oxododecanoyl-acp + H+ + NADPH in the cytosol_0. (3R)-3-Hydroxydodecanoyl-[acyl-carrier-protein]:NADP+ oxidoreductase (EC 2.3.1.86), encoded by kb|g.236152.CDS.269 or kb|g.236152.CDS.353 or kb|g.236152.CDS.190 or kb|g.236152.CDS.664.
- R-3-hydroxypalmitoyl-acyl-carrierprotein- + NADP <=> 3-oxohexadecanoyl-acp + H+ + NADPH in the cytosol_0. (3R)-3-Hydroxypalmitoyl-[acyl-carrier-protein]:NADP+ oxidoreductase (EC 2.3.1.86), encoded by kb|g.236152.CDS.269 or kb|g.236152.CDS.353 or kb|g.236152.CDS.190 or kb|g.236152.CDS.664.
- NADP + (R)-3-Hydroxybutanoyl-[acyl-carrier protein] <=> H+ + Acetoacetyl-ACP + NADPH in the cytosol_0. (3R)-3-Hydroxybutanoyl-[acyl-carrier protein]:NADP+ oxidoreductase (EC 2.3.1.86), encoded by kb|g.236152.CDS.269 or kb|g.236152.CDS.353 or kb|g.236152.CDS.190 or kb|g.236152.CDS.664.
- (R)-3-Hydroxydecanoyl-[acyl-carrier protein] + NADP <=> H+ + 3-oxodecanoyl-acp + NADPH in the cytosol_0. (3R)-3-Hydroxydecanoyl-[acyl-carrier-protein]:NADP+ oxidoreductase (EC 2.3.1.86), encoded by kb|g.236152.CDS.269 or kb|g.236152.CDS.353 or kb|g.236152.CDS.190 or kb|g.236152.CDS.664.

Subsystem: Fatty acid biosynthesis